filtered-Reactions.tbl (DriesClose/Validation-PaRMMoSaHN): L-isoleucine biosynthesis III
Organism: an organism or community that the file does not name
21 reactions and 9 genes.

reaction | equation | compartment | EC | gene rule | PMID
L-Leucine:2-oxoglutarate aminotransferase | 2-Oxoglutarate + L-Leucine <-> L-Glutamate + 4MOP | cytosol | 2.6.1.42 | EABAIN_06920 | -
L-Valine:2-oxoglutarate aminotransferase | 2-Oxoglutarate + L-Valine <-> L-Glutamate + 3-Methyl-2-oxobutanoate | cytosol | 2.6.1.42 | EABAIN_06920 | -
L-Isoleucine:2-oxoglutarate aminotransferase | 2-Oxoglutarate + L-Isoleucine <-> L-Glutamate + 3MOP | cytosol | 2.6.1.42 | EABAIN_06920 | -
(R)-2,3-Dihydroxy-3-methylbutanoate:NADP+ oxidoreductase (isomerizing) | NADP + (2R)-2,3-dihydroxy-3-methylbutanoate <-> H+ + NADPH + (2S)-2-hydroxy-2-methyl-3-oxobutanoate | cytosol | 1.1.1.86, 1.1.1.89 | EABAIN_06485 | -
(S)-2-Acetolactate pyruvate-lyase (carboxylating) | TPP + (2S)-2-hydroxy-2-methyl-3-oxobutanoate <-> Pyruvate + 2-Hydroxyethyl-ThPP | cytosol | 2.2.1.6, 4.1.3.18 | (EABAIN_06315 or EABAIN_06475 or EABAIN_11345) and EABAIN_06480 | -
pyruvate:pyruvate acetaldehydetransferase (decarboxylating) | H+ + 2 Pyruvate -> CO2 + ALCTT | cytosol | 2.2.1.6, 4.1.3.18 | (EABAIN_06315 or EABAIN_06475 or EABAIN_11345) and EABAIN_06480 | -
2-Acetolactate pyruvate-lyase (carboxylating) | ALCTT + TPP <-> Pyruvate + 2-Hydroxyethyl-ThPP | cytosol | 2.2.1.6, 4.1.3.18 | (EABAIN_06315 or EABAIN_06475 or EABAIN_11345) and EABAIN_06480 | -
pyruvate:thiamin diphosphate acetaldehydetransferase (decarboxylating) | H+ + Pyruvate + TPP -> CO2 + 2-Hydroxyethyl-ThPP | cytosol | 2.2.1.6, 4.1.3.18 | EABAIN_00235 and (EABAIN_00240 or EABAIN_06480) and (EABAIN_06315 or EABAIN_06475 or EABAIN_11345) | -
(S)-2-Aceto-2-hydroxybutanoate pyruvate-lyase (carboxylating) | 2-Hydroxyethyl-ThPP + 2-Oxobutyrate <-> TPP + 2-Aceto-2-hydroxybutanoate | cytosol | 2.2.1.6, 4.1.3.18 | (EABAIN_06315 or EABAIN_06475 or EABAIN_11345) and EABAIN_06480 | -
(S)-2-Aceto-2-hydroxybutanoate:NADP+ oxidoreductase (isomerizing) | 2-Aceto-2-hydroxybutanoate <-> (R)-3-Hydroxy-3-methyl-2-oxopentanoate | cytosol | 1.1.1.86, 1.1.1.89 | EABAIN_06485 | -
(R)-2,3-Dihydroxy-3-methylpentanoate:NADP+ oxidoreductase (isomerizing) | NADP + 2,3-Dihydroxy-3-methylvalerate <-> H+ + NADPH + (R)-3-Hydroxy-3-methyl-2-oxopentanoate | cytosol | 1.1.1.86, 1.1.1.89 | EABAIN_06485 | -
ketol-acid reductoisomerase (2-Acetolactate) | H+ + NADPH + 2-Aceto-2-hydroxybutanoate <-> NADP + 2,3-Dihydroxy-3-methylvalerate | cytosol | 1.1.1.86, 1.1.1.89 | EABAIN_06485 | -
(R)-2,3-Dihydroxy-3-methylpentanoate hydro-lyase | 2,3-Dihydroxy-3-methylvalerate -> H2O + 3MOP | cytosol | 4.2.1.9 | EABAIN_06470 | -
dihydroxy-acid dehydratase (2,3-dihydroxy-3-methylpentanoate) | 2,3-Dihydroxy-3-methylvalerate -> H2O + (R)-2-Oxo-3-methylpentanoate | cytosol | 4.2.1.9 | EABAIN_06470 | -
pyruvate:2-oxobutanoate acetaldehydetransferase (decarboxylating) | H+ + Pyruvate + 2-Oxobutyrate -> CO2 + 2-Aceto-2-hydroxybutanoate | cytosol | 2.2.1.6, 4.1.3.18 | (EABAIN_06315 or EABAIN_06475 or EABAIN_11345) and EABAIN_06480 | -
pyruvate:pyruvate acetaldehydetransferase (decarboxylating) | H+ + 2 Pyruvate -> CO2 + (2S)-2-hydroxy-2-methyl-3-oxobutanoate | cytosol | 2.2.1.6, 4.1.3.18 | (EABAIN_06315 or EABAIN_06475 or EABAIN_11345) and EABAIN_06480 | -
(S)-2-Acetolactate methylmutase | (2S)-2-hydroxy-2-methyl-3-oxobutanoate <-> 2-Oxo-3-hydroxyisovalerate | cytosol | 1.1.1.86, 1.1.1.89 | EABAIN_06485 | -
(R)-2,3-Dihydroxy-3-methylbutanoate:NADP+ oxidoreductase (isomerizing) | NADP + 2,3-Dihydroxy-isovalerate <-> H+ + NADPH + 2-Oxo-3-hydroxyisovalerate | cytosol | 1.1.1.86, 1.1.1.89 | EABAIN_06485 | -
2,3-Dihydroxy-3-methylbutanoate:NADP+ oxidoreductase (isomerizing) | H+ + ALCTT + NADPH -> NADP + 2,3-Dihydroxy-isovalerate | cytosol | 1.1.1.86, 1.1.1.89 | EABAIN_06485 | -
2,3-Dihydroxy-3-methylbutanoate hydro-lyase | 2,3-Dihydroxy-isovalerate -> H2O + 3-Methyl-2-oxobutanoate | cytosol | 4.2.1.9 | EABAIN_06470 | -
(R)-2,3-Dihydroxy-3-methylbutanoate hydro-lyase | (2R)-2,3-dihydroxy-3-methylbutanoate -> H2O + 3-Methyl-2-oxobutanoate | cytosol | 4.2.1.9 | EABAIN_06470 | -